A KEGG organism pathway
Organism: Neisseria gonorrhoeae FA 1090 (Prokaryotes > Bacteria > Betaproteobacteria > Neisseria)
Derived from the reference map by orthology, which does not show that the pathway is active here.

[Reaction sequence 1]
Step 1: D-Glucose 1-phosphate => dTDP-glucose. dTTP + D-Glucose 1-phosphate <=> Diphosphate + dTDP-glucose (R02328, EC 2.7.7.24). Catalysed by glucose-1-phosphate thymidylyltransferase: NGO_1898.
Step 2: dTDP-glucose => dTDP-4-oxo-6-deoxy-D-glucose. dTDP-glucose <=> dTDP-4-oxo-6-deoxy-D-glucose + H2O (R06513, EC 4.2.1.46). Catalysed by dTDP-glucose 4,6-dehydratase: NGO_1897.
Step 3: dTDP-4-oxo-6-deoxy-D-glucose <=> dTDP-4-dehydro-beta-L-rhamnose (R06514, EC 5.1.3.13). Catalysed by dTDP-4-dehydrorhamnose 3,5-epimerase: NGO_10165.
Step 4: dTDP-4-dehydro-beta-L-rhamnose => dTDP-L-rhamnose. dTDP-L-rhamnose + NADP+ <=> dTDP-4-dehydro-beta-L-rhamnose + NADPH + H+ (R02777, EC 1.1.1.133). Catalysed by dTDP-4-dehydrorhamnose reductase: NGO_0332.

[Further reactions]
- UDP-N-acetyl-alpha-D-glucosamine => UDP-2-acetamido-4-dehydro-2,6-dideoxyglucose. UDP-N-acetyl-alpha-D-glucosamine <=> UDP-2-acetamido-4-dehydro-2,6-dideoxyglucose + H2O (R10266, EC 4.2.1.135). Catalysed by UDP-N-acetylglucosamine 4,6-dehydratase: NGO_0083.
- CDP-4-dehydro-6-deoxy-D-glucose => CDP-4-dehydro-3,6-dideoxy-D-glucose. CDP-4-dehydro-3,6-dideoxy-D-glucose + NAD+ + H2O <=> CDP-4-dehydro-6-deoxy-D-glucose + NADH + H+ (R03391, EC 1.17.1.1). Catalysed by CDP-4-dehydro-6-deoxyglucose reductase, E3: NGO_0659.
- CDP-4-dehydro-6-deoxy-D-glucose => CDP-4-dehydro-3,6-dideoxy-D-glucose. CDP-4-dehydro-3,6-dideoxy-D-glucose + NADP+ + H2O <=> CDP-4-dehydro-6-deoxy-D-glucose + NADPH + H+ (R03392, EC 1.17.1.1). Catalysed by CDP-4-dehydro-6-deoxyglucose reductase, E3: NGO_0659.
- D-Glucose 1-phosphate <=> UDP-glucose. UTP + D-Glucose 1-phosphate <=> Diphosphate + UDP-glucose (R00289, EC 2.7.7.9). Catalysed by UTP--glucose-1-phosphate uridylyltransferase: NGO_0220.
- N-Acetyl-alpha-D-glucosamine 1-phosphate => UDP-N-acetyl-alpha-D-glucosamine. UTP + N-Acetyl-alpha-D-glucosamine 1-phosphate <=> Diphosphate + UDP-N-acetyl-alpha-D-glucosamine (R00416, EC 2.7.7.23). Catalysed by bifunctional UDP-N-acetylglucosamine pyrophosphorylase / glucosamine-1-phosphate N-acetyltransferase: glmU (NGO_2053).

[Other genes on the map]
- NGO_1896: UDP-glucose 4-epimerase [K01784; EC 5.1.3.2]

The pathway described above: O-Antigen nucleotide sugar biosynthesis - Neisseria gonorrhoeae FA 1090
KEGG pathway ngo00541
Class: Metabolism > Glycan biosynthesis and metabolism

[Modules complete in this genome]
- CMP-KDO biosynthesis, ribulose-5P => CMP-KDO (M00063)
- dTDP-L-Rha biosynthesis, Glc-1P => dTDP-L-Rha (M00793)
